A KEGG organism pathway
Organism: Paraburkholderia sp. DD10 (Prokaryotes > Bacteria > Betaproteobacteria > Paraburkholderia)
Derived from the reference map by orthology, which does not show that the pathway is active here.
Only part of this genome's gene assignments is listed here.

[Reactions]
* Urea => CO2. Urea + H2O <=> CO2 + 2 Ammonia (R00131, EC 3.5.1.5). Catalysed by urease subunit alpha: ureC (ACOCG7_15795); urease subunit gamma: ureA (ACOCG7_15805).
* Urea => HCO3-. Urea + 2 H2O <=> HCO3- + 2 Ammonia (R13420, EC 3.5.1.5). Catalysed by urease subunit alpha: ureC; urease subunit gamma: ureA.

The pathway described above: Atrazine degradation - Paraburkholderia sp. DD10
KEGG pathway padd00791
Class: Metabolism > Xenobiotics biodegradation and metabolism
